pyrimidine deoxyribonucleotide phosphorylation in an organism or community that the file does not name
Subsystem of output_orthofinder_from_CFT073 (PaulineGHG/aucomana), a genome-scale metabolic model of an organism or community that the file does not name. It holds 4 reactions and 3 genes.

reaction | equation | compartment | EC | gene rule | PMID
DTMPKI-RXN: Thymidylate kinase | ATP + dTMP → ADP + dTDP | cytosol | - | SF1102 | -
DTDPKIN-RXN: Nucleoside diphosphate kinase | dTDP + ATP → dTTP + ADP | cytosol | - | SF2564 | -
RXN-7913: Cytidylate kinase | ATP + dCMP → ADP + dCDP | cytosol | - | SF0906 | -
DCDPKIN-RXN: Nucleoside diphosphate kinase | dCDP + ATP → dCTP + ADP | cytosol | - | SF2564 | -

Genes: SF2564, SF1102, SF0906